Glycine, serine, alanine, and threonine metabolism in Ruminococcus bicirculans ERR2230101
Subsystem of AGORA2 Ruminococcus bicirculans ERR2230101, a genome-scale metabolic model of Ruminococcus bicirculans ERR2230101, version 2.01. It holds 11 reactions and 11 genes.

- L-aspartate + ATP → 4-Phospho-L-aspartate + ADP in the cytosol. aspartate kinase, irreversible, encoded by ERR2230101.contigs.RAST.CDS.978.
- L-Aspartate 4-semialdehyde + NADP+ + phosphate ⇌ 4-Phospho-L-aspartate + H+ + NADPH in the cytosol. aspartate-semialdehyde dehydrogenase (EC 1.2.1.11), encoded by ERR2230101.contigs.RAST.CDS.2003.
- L-homoserine + NAD+ ⇌ L-Aspartate 4-semialdehyde + H+ + NADH in the cytosol. homoserine dehydrogenase (NADH) (EC 1.1.1.3), encoded by ERR2230101.contigs.RAST.CDS.2352.
- L-homoserine + NADP+ ⇌ L-Aspartate 4-semialdehyde + H+ + NADPH in the cytosol. homoserine dehydrogenase (NADPH) (EC 1.1.1.3), encoded by ERR2230101.contigs.RAST.CDS.2352.
- ATP + L-homoserine → ADP + H+ + O-phosphonato-L-homoserine(2-) in the cytosol. homoserine kinase (EC 2.7.1.39), encoded by ERR2230101.contigs.RAST.CDS.1003 or ERR2230101.contigs.RAST.CDS.2355.
- H2O + O-phosphonato-L-homoserine(2-) → phosphate + L-threonine in the cytosol. Threonine Synthase (EC 4.2.3.1), encoded by ERR2230101.contigs.RAST.CDS.2079.
- L-threonine → 2-Oxobutanoate + Ammonium in the cytosol. L-Threonine Deaminase (EC 4.3.1.19), encoded by ERR2230101.contigs.RAST.CDS.787.
- 3-Phospho-D-glycerate + NAD+ ⇌ 3-phosphonatooxypyruvate(3-) + H+ + NADH in the cytosol. 3-Phospho-D-glycerateNAD+ 2-oxidoreductase (EC 1.1.1.95), encoded by ERR2230101.contigs.RAST.CDS.310 or ERR2230101.contigs.RAST.CDS.817.
- 3-phosphonatooxypyruvate(3-) + L-glutamate → 2-Oxoglutarate + O-Phospho-L-serine in the cytosol. Phosphoserine Transaminase (EC 2.6.1.52), encoded by ERR2230101.contigs.RAST.CDS.818.
- H2O + O-Phospho-L-serine → phosphate + L-serine in the cytosol. Phosphoserine Phosphatase (L-Serine) (EC 3.1.3.3), encoded by ERR2230101.contigs.RAST.CDS.1003.
- L-serine + 5,6,7,8-Tetrahydrofolate ⇌ Glycine + H2O + 5,10-Methylenetetrahydrofolate in the cytosol. Glycine Hydroxymethyltransferase, Reversible (EC 2.1.2.1), encoded by ERR2230101.contigs.RAST.CDS.2071.